Model Exported from COBRA Toolbox (emilpaulitz/PCM): MetaCyc:gamma-glutamyl cycle (plant pathway)
Organism: an organism or community that the file does not name
3 reactions and 2 genes.

- 2 H2O, water + Adenosine 5-triphosphate + 5-Oxoproline -> Adenosine 5-diphosphate + Orthophosphate + Glutamate + 2 H+, proton in the chloroplast. 5-oxo-L-proline amidohydrolase (ATP-hydrolysing) (EC 3.5.2.9), encoded by Potri.017G124400 or Potri.004G091000. Evidence and GPR from Uniprot or BRENDA
- Adenosine 5-triphosphate + Glutamate + Cysteine -> Adenosine 5-diphosphate + Orthophosphate + gamma-L-Glutamyl-L-cysteine in the chloroplast. L-glutamate:L-cysteine gamma-ligase (ADP-forming) (EC 6.3.2.2), no gene assigned.
- Adenosine 5-triphosphate + Glycine + gamma-L-Glutamyl-L-cysteine -> Adenosine 5-diphosphate + Orthophosphate + Glutathione + 2 H+, proton in the chloroplast. gamma-L-glutamyl-L-cysteine:glycine ligase (ADP-forming) (EC 6.3.2.3), no gene assigned. Imported from aragem model, gpr from Uniprot